Degradation of flavonoids - Burkholderia pseudomallei K96243
KEGG pathway bps00946
Organism: Burkholderia pseudomallei K96243 (Prokaryotes > Bacteria > Betaproteobacteria > Burkholderia)
Derived from the reference map by orthology, which does not show that the pathway is active here.
Class: Metabolism > Biosynthesis of other secondary metabolites

Reactions
- Daidzin => Daidzein. Daidzin + H2O <=> Daidzein + beta-D-Glucose (R13051, EC 3.2.1.21). Catalysed by beta-glucosidase: bglB (BPSS1657).
- Genistin => Genistein. Genistin + H2O <=> Genistein + beta-D-Glucose (R13052, EC 3.2.1.21). Catalysed by beta-glucosidase: bglB.
- Isoquercitrin => Quercetin. Isoquercitrin + H2O <=> Quercetin + beta-D-Glucose (R13065, EC 3.2.1.21). Catalysed by beta-glucosidase: bglB.
- Naringenin 7-O-beta-D-glucoside => Naringenin. Naringenin 7-O-beta-D-glucoside + H2O <=> Naringenin + beta-D-Glucose (R13081, EC 3.2.1.21). Catalysed by beta-glucosidase: bglB.
